purine nucleobases degradation II (anaerobic) in an organism or community that the file does not name
Subsystem of output_pathwaytools_CFT073 (PaulineGHG/aucomana), a genome-scale metabolic model of an organism or community that the file does not name. It holds 12 reactions and 12 genes.

1. Acetate kinase (ACETATEKIN-RXN)
   ATP + acetate <-> ADP + acetyl phosphate  (cytosol)
   Genes: (c4530) or (c2838)

2. Phosphate acetyltransferase (PHOSACETYLTRANS-RXN)
   phosphate + acetyl-CoA <-> acetyl phosphate + CoA  (cytosol)
   Genes: c2840

3. Formyltetrahydrofolate deformylase (FORMYLTHFDEFORMYL-RXN)
   an N10-formyltetrahydrofolate + H2O -> a tetrahydrofolate + formate + H+  (cytosol)
   Genes: c1696

4. Serine hydroxymethyltransferase (GLYOHMETRANS-RXN)
   L-serine + a tetrahydrofolate <-> a 5,10-methylenetetrahydrofolate + glycine + H2O  (cytosol)
   Genes: c3073

5. Guanine deaminase (GUANINE-DEAMINASE-RXN)
   H+ + H2O + guanine -> ammonium + xanthine  (cytosol)
   Genes: c3461

6. Xanthine dehydrogenase (RXN0-901)
   xanthine + H2O + NAD+ <-> urate + NADH + H+  (cytosol)
   Genes: (c3446) or (c3444) or (c3445)

7. L-serine dehydratase 2 (RXN-15125)
   L-serine -> H2O + 2-aminoprop-2-enoate  (cytosol)
   Genes: (c3365) or (c2219) or (c3870)

8. RXN-15124
   2-aminoprop-2-enoate -> 2-iminopropanoate  (cytosol)

9. RXN-15127
   2-iminopropanoate + H2O -> pyruvate + ammonium  (cytosol)

10. Xanthine dehydrogenase (RXN-8751)
   hypoxanthine + H2O + NAD+ <-> 6,8-dihydroxypurine + NADH + H+  (cytosol)
   Genes: (c3446) or (c3444) or (c3445)

11. Xanthine dehydrogenase (RXN-8752)
   6,8-dihydroxypurine + H2O + NAD+ -> urate + NADH + H+  (cytosol)
   Genes: (c3444) or (c3446) or (c3445)

12. Xanthine dehydrogenase (RXN-8753)
   purine + H2O + NAD+ -> 8-hydroxypurine + NADH + H+  (cytosol)
   Genes: (c3446) or (c3444) or (c3445)